# De Novo Triacylglycerol Biosynthesis TG(i-19:0/a-25:0/13:0) (PW165377)

Organism: Bos taurus
Category: Metabolic
Propagated by homology from PW040609

## Reactions among these elements
1. Dihydroxyacetone phosphate + NADH => Glycerol 3-phosphate + NAD; catalysed by Glycerol-3-phosphate dehydrogenase [NAD(+)], cytoplasmic (GPD1)
2. Isononadecanoyl-CoA + Glycerol 3-phosphate => Coenzyme A + LysoPA(i-19:0/0:0); catalysed by Glycerol-3-phosphate acyltransferase (GNPAT), glycerol-3-phosphate acyltransferase
3. LysoPA(i-19:0/0:0) + Anteisopentacosanoyl-CoA => Coenzyme A + PA(i-19:0/a-25:0); catalysed by 1-Acyl-sn-glycerol-3-phosphate acyltransferase
4. PA(i-19:0/a-25:0) + Water => DG(i-19:0/a-25:0/0:0) + Phosphate; catalysed by Phosphatidate phosphatase
5. DG(i-19:0/a-25:0/0:0) + Tridecanoyl-CoA => TG(i-19:0/a-25:0/13:0) + Coenzyme A; catalysed by Diacylglycerol O-acyltransferase

## Proteins
Glycerol-3-phosphate dehydrogenase [NAD(+)], cytoplasmic (GPD1, Q5EA88)

## Metabolites
Anteisopentacosanoyl-CoA; Coenzyme A; DG(i-19:0/a-25:0/0:0); Dihydroxyacetone phosphate; Glycerol 3-phosphate; Hydrogen Ion; Isononadecanoyl-CoA; LysoPA(i-19:0/0:0); NAD; NADH; PA(i-19:0/a-25:0); Phosphate; TG(i-19:0/a-25:0/13:0); Tridecanoyl-CoA; Water

## Summary
A triglyceride (TG, triacylglycerol, TAG, or triacylglyceride) is an ester derived from glycerol and three fatty acids. Triglycerides are the main constituents of body fat in humans and other animals, as well as vegetable fat. They are also present in the blood to enable the bidirectional transference of adipose fat and blood glucose from the liver, and are a major component of human skin oils. (Wikipedia) De novo biosynthesis of triglycerides is also known as the phosphatidic acid pathway, and it is mainly associated with the liver and adipose tissue. All membrane-localized enzymes are coloured dark green in the image. First, dihydroxyacetone phosphate (or glycerone phosphate) from glycolysis is used by the cytosolic enzyme glycerol-3-phosphate dehydrogenase [NAD(+)] to synthesize sn-glycerol 3-phosphate. Second, the mitochondrial outer membrane enzyme glycerol-3-phosphate acyltransferase esterifies an acyl-group to the sn-1 position of sn-glycerol 3-phosphate to form 1-acyl-sn-glycerol 3-phosphate (lysophosphatidic acid or LPA). The next three steps are localized to the endoplasmic reticulum membrane. The enzyme 1-acyl-sn-glycerol-3-phosphate acyltransferase converts LPA into phosphatidic acid (1,2-diacyl-sn-glycerol 3-phosphate) by esterifying an acyl-group to the sn-2 position of the glycerol backbone. Next, magnesium-dependent phosphatidate phosphatase catalyzes the conversion of phosphatidic acid into diacylglycerol. Last, the enzyme diacylglycerol O-acyltransferase synthesizes triacylglycerol from diacylglycerol and a fatty acyl-CoA.